SRR9222463.asm1 (Gibbons-Lab/2021_microbiome_course_data): Stickland Reaction
Organism: an organism or community that the file does not name
3 reactions and 2 genes.
The model file names no subsystems; reactions are grouped by the subsystem or pathway that their identifiers have in BiGG, VMH, KEGG or MetaCyc, so a group may be only a fragment of its pathway.

1. Branched-chain-amino-acid transaminase
   (S)-3-Methyl-2-oxopentanoate + L-Glutamate ⇌ 2-Oxoglutarate + L-Isoleucine  (cytosol)
   Genes: k79_15_51

2. D-alanine transaminase, EC 2.6.1.21
   2-Oxoglutarate + D-Alanine ⇌ D-Glutamate + Pyruvate  (cytosol)
   Genes: k79_133_54
   Rhea 15869, 15870; KEGG R01148; MetaNetX MNXR95696

3. SR5
   Glycine betaine + Phosphate + Reduced thioredoxin + H+ → Acetyl phosphate + H2O + Trimethylamine + Oxidized thioredoxin  (cytosol)